Path2Models BMID000000141532: Linoleic acid metabolism
Organism: Coxiella burnetii (strain Dugway 5J108-111)
1 reaction and 1 gene.
The model assigns no subsystems; reactions are grouped by the KEGG pathway of their KEGG reaction, so a group may be only a fragment of its pathway. Arrows are two-way because the pipeline did not curate directions.

- linoleate + 1-acylglycerophosphocholine <=> a 1,2-diacyl-sn-glycero-3-phosphocholine + H2O in the intracellular. Phosphatidylcholine 2-acylhydrolase (EC 3.1.1.4), encoded by CBUD_1587.